Model exported by TranSyT software (ecunha1996/transyt_paper): genome-scale metabolic model of Escherichia coli str. K-12 substr. MG1655
File transyt.xml in the GitHub repository ecunha1996/transyt_paper.

The model has 1633 reactions, 838 metabolites and 583 genes. Metabolites by compartment: internal 430, external 408.
The model file names no subsystems; reactions are grouped by the subsystem or pathway that their identifiers have in BiGG, VMH, KEGG or MetaCyc, so a group may be only a fragment of its pathway.

Subsystems (reactions, genes):
- Transport: 1605, 583
- Reactions with no subsystem: 28, 6